input (galaxyproject/tools-iuc): Propanoate metabolism
Organism: an organism or community that the file does not name
4 reactions.
The model file names no subsystems; reactions are grouped by the subsystem or pathway that their identifiers have in BiGG, VMH, KEGG or MetaCyc, so a group may be only a fragment of its pathway.

- CoA + NADP + 3-Oxopropanoate ⇌ H+ + NADPH + Malonyl-CoA in the cytosol. 3-oxopropanoate:NADP+ oxidoreductase (CoA-malonylating) (EC 1.2.1.-, 1.2.1.18, 1.2.1.75), no gene assigned.
- 3 H+ + NADPH + Malonyl-CoA ⇌ NADP + H2O + 3-Oxopropionyl-CoA in the cytosol. 3-oxopropionyl-CoA:NAD+ oxidoreductase, no gene assigned.
- H+ + NADPH + 3-Oxopropionyl-CoA ⇌ NADP + 3-Hydroxypropanoyl-CoA in the cytosol. 3-hydroxypropionyl-CoA:NADP+ oxidoreductase (EC 1.1.1.-), no gene assigned.
- Propionyl-CoA + 2 H+ + Electron-transferring flavoprotein → Acrylyl-CoA + Reduced electron-transferring flavoprotein in the cytosol. Propanoyl-CoA:(acceptor) 2,3-oxidoreductase (EC 1.3.99.3), no gene assigned.